Lactobacillus sp. 66c (Tjmoutinho/Lactobacillus): Sphingolipid metabolism
Organism: Lactobacillus equicursoris 66c
4 reactions and 4 genes.
The model file names no subsystems; reactions are grouped by the subsystem or pathway that their identifiers have in BiGG, VMH, KEGG or MetaCyc, so a group may be only a fragment of its pathway.

1. beta-D-Galactosyl-1,4-beta-D-glucosylceramide galactohydrolase, EC 3.2.1.23
   H2O + LacCer <-> Galactose + Glucocerebroside  (cytosol)
   Genes: 872326_._3_._peg_._2052

2. beta-D-Galactosyl-1,4-beta-D-glucosylceramide galactohydrolase, EC 3.2.1.23
   H2O + LacCer <-> beta D-Galactose + Glucocerebroside  (cytosol)
   Genes: 872326_._3_._peg_._2052

3. Sphingomyelin cholinephosphohydrolase, EC 3.1.4.12
   H2O + Sphingomyelin <-> H+ + Ceramide + Phosphocholine  (cytosol)
   Genes: 872326_._3_._peg_._492

4. Acylneuraminyl hydrolase, EC 3.2.1.18
   Neu5Ac + Cerebroside <-> H2O + GM4  (cytosol)
   Genes: 872326_._3_._peg_._413 or 872326_._3_._peg_._415

Genes: 872326_._3_._peg_._2052, 872326_._3_._peg_._492, 872326_._3_._peg_._413, 872326_._3_._peg_._415